Heme synthesis in Escherichia coli W
Subsystem of AGORA2 Escherichia coli W, a genome-scale metabolic model of Escherichia coli W, version 2.01. It holds 9 reactions and 8 genes.

reaction | equation | compartment | EC | gene rule | PMID
FCLTc: Ferrochelatase, Cytosol | Fe2+ + Protoporphyrin => 2 H+ + Protoheme | cytosol | - | WFL_RS02810 | -
HEMEOS: Heme O synthase | Farnesyl diphosphate + H2O + Protoheme => Heme O + Diphosphate | cytosol | 2.5.1.- | WFL_RS02570 | -
G1SAT: glutamate-1-semialdehyde aminotransferase | L-Glutamate 1-semialdehyde <=> 5-Amino-4-oxopentanoate | cytosol | 5.4.3.8 | WFL_RS00785 | -
PPBNGS: Porphobilinogen Synthase | 2 5-Amino-4-oxopentanoate => 2 H2O + H+ + Porphobilinogen | cytosol | 4.2.1.24 | WFL_RS02265 | -
HMBS: Hydroxymethylbilane Synthase | H2O + 4 Porphobilinogen => Hydroxymethylbilane + 4 Ammonium | cytosol | 2.5.1.61, 4.3.1.8 | WFL_RS20995 | -
UPP3S: Uroporphyrinogen-Iii Synthase | Hydroxymethylbilane => H2O + Uroporphyrinogen III | cytosol | 4.2.1.75 | WFL_RS20990 | -
UPPDC1: Uroporphyrinogen Decarboxylase (Uroporphyrinogen Iii) | 4 H+ + Uroporphyrinogen III => 4 CO2 + Coproporphyrinogen III | cytosol | 4.1.1.37 | WFL_RS22250 | -
CPPPGO: Coproporphyrinogen Oxidase (O2 Required) | Coproporphyrinogen III + 2 H+ + O2 => 2 CO2 + 2 H2O + Protoporphyrinogen IX | cytosol | 1.3.3.3 | WFL_RS13695 | -
UPPDC2b: uroporphyrinogen decarboxylase (uroporphyrinogen I) | UroporphyrinogenI + 4 H+ => 4 CO2 + Coproporphyrinogen I | cytosol | 4.1.1.37 | WFL_RS22250 | -

Genes: WFL_RS13695, WFL_RS02810, WFL_RS00785, WFL_RS02570, WFL_RS20995, WFL_RS02265, WFL_RS20990, WFL_RS22250